butanol and isobutanol biosynthesis (engineered) in an organism or community that the file does not name
Subsystem of Caccosoma_faecigallinarum_corn_gapFilled_adapted (ParkinsonLab/Chicken_microbiome), a genome-scale metabolic model of an organism or community that the file does not name. It holds 17 reactions and 3 genes.

1. Ethanol:NAD+ oxidoreductase, EC 1.1.1.1
   NAD + Ethanol ⇌ H+ + Acetaldehyde + NADH  (cytosol)
   Genes: k141_190_27145_24548

2. Glycerol:NAD+ oxidoreductase, EC 1.1.1.1
   NAD + Glycerol ⇌ H+ + NADH + D-Glyceraldehyde  (cytosol)
   Genes: k141_131_6633_5851 or k141_190_27145_24548

3. Retinol:NAD+ oxidoreductase, EC 1.1.1.1
   NAD + Retinol ⇌ H+ + NADH + Retinal  (cytosol)
   Genes: k141_190_27145_24548

4. Propane-1,3-diol:NAD+ 1-oxidoreductase, EC 1.1.1.1
   H+ + NADH + Propanal ⇌ NAD + Optal  (cytosol)
   Genes: k141_190_27145_24548 or k141_212_4401_5552

5. Phenylethylalcohol:NAD+ oxidoreductase, EC 1.1.1.1
   NAD + 2-phenylethanol ⇌ H+ + NADH + alpha-Tolualdehyde  (cytosol)
   Genes: k141_190_27145_24548

6. 4-Hydroxyphenylethanol:NAD+ oxidoreductase, EC 1.1.1.1
   NAD + Tyrosol ⇌ H+ + NADH + 4-Hydroxyphenylacetaldehyde  (cytosol)
   Genes: k141_190_27145_24548

7. rxn03282, EC 1.1.1.1
   NAD + 5beta-Cholestane-3alpha,7alpha,26-triol ⇌ H+ + NADH + 3alpha,7alpha-Dihydroxy-5beta-cholestan-26-al  (cytosol)
   Genes: k141_190_27145_24548

8. 3,4-Dihydroxyphenylethyleneglycol:NAD+ oxidoreductase, EC 1.1.1.1
   NAD + 3,4-Dihydroxyphenylethyleneglycol ⇌ H+ + NADH + 3,4-Dihydroxymandelaldehyde  (cytosol)
   Genes: k141_190_27145_24548

9. 3-Methylbutanol:NAD(P) oxidoreductase, EC 1.1.1.1
   NAD + Isoamyl alcohol ⇌ H+ + NADH + 3-Methylbutanal  (cytosol)
   Genes: k141_190_27145_24548

10. 1-hydroxymethylnaphthalene:NAD+ oxidoreductase, EC 1.1.1.1
   NAD + 1-Naphthalenemethanol ⇌ H+ + NADH + 1-Naphthaldehyde  (cytosol)
   Genes: k141_190_27145_24548

11. (2-naphthyl)methanol:NAD+ oxidoreductase, EC 1.1.1.1
   NAD + (2-Naphthyl)methanol ⇌ H+ + NADH + 2-Naphthaldehyde  (cytosol)
   Genes: k141_190_27145_24548

12. Trichloroethanol:NAD+ oxidoreductase, EC 1.1.1.1
   H+ + NADH + Chloral hydrate → H2O + NAD + Trichloroethanol  (cytosol)
   Genes: k141_190_27145_24548

13. alcophosphamide:NAD+ oxidoreductase, EC 1.1.1.1
   H+ + NADH + Aldophosphamide ⇌ NAD + Alcophosphamide  (cytosol)
   Genes: k141_190_27145_24548

14. 2-phenyl-1,3-propanediol monocarbamate:NAD+ oxidoreductase, EC 1.1.1.1
   NAD + 2-Phenyl-1,3-propanediol monocarbamate ⇌ H+ + NADH + 3-Carbamoyl-2-phenylpropionaldehyde  (cytosol)
   Genes: k141_190_27145_24548

15. 4-hydroxy-5-phenyltetrahydro-1,3-oxazin-2-one:NAD+ oxidoreductase, EC 1.1.1.1
   NAD + 4-Hydroxy-5-phenyltetrahydro-1,3-oxazin-2-one ⇌ H+ + NADH + 5-Phenyl-1,3-oxazinane-2,4-dione  (cytosol)
   Genes: k141_190_27145_24548

16. trans-3-Chloro-2-propene-1-ol:NAD+ oxidoreductase, EC 1.1.1.1
   NAD + trans-3-Chloro-2-propene-1-ol ⇌ H+ + NADH + 3-Chloroallyl aldehyde  (cytosol)
   Genes: k141_190_27145_24548

17. cis-3-Chloro-2-propene-1-ol:NAD+ oxidoreductase, EC 1.1.1.1
   NAD + cis-3-Chloro-2-propene-1-ol ⇌ H+ + NADH + cis-3-Chloroallyl aldehyde  (cytosol)
   Genes: k141_190_27145_24548

Genes: k141_190_27145_24548, k141_131_6633_5851, k141_212_4401_5552